Pathway: Microbial metabolism in diverse environments - Clostridium cellulovorans
KEGG pathway ccb01120
Organism: Clostridium cellulovorans (Prokaryotes > Bacteria > Clostridia > Clostridium)
The steps and any description are KEGG's general ones. This genome's genes are matched to them by orthology.
Class: Pathway map

[Pentose phosphate pathway, non-oxidative phase, fructose-6P => ribose-5P (module M00007, complete in this genome)]
1) D-Fructose 6-phosphate + D-Glyceraldehyde 3-phosphate <=> D-Erythrose 4-phosphate + D-Xylulose 5-phosphate (R01067, EC 2.2.1.1). Catalysed by transketolase: Clocel_1257, Clocel_1268, Clocel_1269.
2) D-Erythrose 4-phosphate + D-Fructose 6-phosphate <=> Sedoheptulose 7-phosphate + D-Glyceraldehyde 3-phosphate. Sedoheptulose 7-phosphate + D-Glyceraldehyde 3-phosphate <=> D-Erythrose 4-phosphate + D-Fructose 6-phosphate (R08575, EC 2.2.1.2). Catalysed by transaldolase: Clocel_0591, Clocel_1256.
3) Sedoheptulose 7-phosphate + D-Glyceraldehyde 3-phosphate <=> D-Ribose 5-phosphate + D-Xylulose 5-phosphate (R01641, EC 2.2.1.1). Catalysed by transketolase: Clocel_1257, Clocel_1268, Clocel_1269.
4) D-Xylulose 5-phosphate <=> D-Ribulose 5-phosphate. D-Ribulose 5-phosphate <=> D-Xylulose 5-phosphate (R01529, EC 5.1.3.1). Catalysed by ribulose-phosphate 3-epimerase: Clocel_1880.
5) D-Ribulose 5-phosphate <=> D-Ribose 5-phosphate. D-Ribose 5-phosphate <=> D-Ribulose 5-phosphate (R01056, EC 5.3.1.6). Catalysed by ribose 5-phosphate isomerase B: Clocel_3062.

[Galacturonate degradation, bacteria, galacturonate => pyruvate + glyceraldehyde-3P (module M00631, complete in this genome)]
1) D-Galacturonate <=> D-Tagaturonate (R01983, EC 5.3.1.12). Catalysed by glucuronate isomerase: Clocel_2249.
2) D-Tagaturonate <=> D-Altronate. D-Altronate + NAD+ <=> D-Tagaturonate + NADH + H+ (R02555, EC 1.1.1.58). Catalysed by tagaturonate reductase: Clocel_2251.
3) D-Altronate <=> 2-Dehydro-3-deoxy-D-gluconate. D-Altronate <=> 2-Dehydro-3-deoxy-D-gluconate + H2O (R01540, EC 4.2.1.7). Catalysed by altronate hydrolase: Clocel_2250.
4) 2-Dehydro-3-deoxy-D-gluconate <=> 2-Dehydro-3-deoxy-6-phospho-D-gluconate. ATP + 2-Dehydro-3-deoxy-D-gluconate <=> ADP + 2-Dehydro-3-deoxy-6-phospho-D-gluconate (R01541, EC 2.7.1.45). Catalysed by 2-dehydro-3-deoxygluconokinase: Clocel_2259.
5) 2-Dehydro-3-deoxy-6-phospho-D-gluconate <=> Pyruvate + D-Glyceraldehyde 3-phosphate. 2-Dehydro-3-deoxy-6-phospho-D-gluconate <=> D-Glyceraldehyde 3-phosphate + Pyruvate (R05605, EC 4.1.2.14). Catalysed by 2-dehydro-3-deoxyphosphogluconate aldolase / (4S)-4-hydroxy-2-oxoglutarate aldolase: Clocel_2258.

[Phosphate acetyltransferase-acetate kinase pathway, acetyl-CoA => acetate (module M00579, complete in this genome)]
1) Acetyl-CoA <=> Acetyl phosphate. Acetyl-CoA + Orthophosphate <=> CoA + Acetyl phosphate (R00230, EC 2.3.1.8). Catalysed by phosphate acetyltransferase: Clocel_1891.
2) Acetyl phosphate <=> Acetate. ATP + Acetate <=> ADP + Acetyl phosphate (R00315, EC 2.7.2.1). Catalysed by acetate kinase: Clocel_1892.

[Reductive pentose phosphate cycle (Calvin cycle) (module M00165, partly present)]
1) CO2 + D-Ribulose 1,5-bisphosphate <=> 3-Phospho-D-glycerate. Reaction R00024. No gene is listed for this step.
2) 3-Phospho-D-glycerate <=> 3-Phospho-D-glyceroyl phosphate. ATP + 3-Phospho-D-glycerate <=> ADP + 3-Phospho-D-glyceroyl phosphate (R01512, EC 2.7.2.3). Catalysed by phosphoglycerate kinase: Clocel_0720.
3) 3-Phospho-D-glyceroyl phosphate <=> D-Glyceraldehyde 3-phosphate. D-Glyceraldehyde 3-phosphate + Orthophosphate + NAD+ <=> 3-Phospho-D-glyceroyl phosphate + NADH + H+ (R01061, EC 1.2.1.12). Catalysed by glyceraldehyde 3-phosphate dehydrogenase (phosphorylating): Clocel_0719.
4) D-Glyceraldehyde 3-phosphate <=> Glycerone phosphate (R01015, EC 5.3.1.1). Catalysed by triosephosphate isomerase (TIM): Clocel_0721.
5) D-Glyceraldehyde 3-phosphate + Glycerone phosphate <=> D-Fructose 1,6-bisphosphate. D-Fructose 1,6-bisphosphate <=> Glycerone phosphate + D-Glyceraldehyde 3-phosphate (R01068, EC 4.1.2.13). Catalysed by fructose-bisphosphate aldolase, class II: Clocel_0553.
6) D-Fructose 1,6-bisphosphate <=> D-Fructose 6-phosphate. D-Fructose 1,6-bisphosphate + H2O <=> D-Fructose 6-phosphate + Orthophosphate (R00762, EC 3.1.3.11). Catalysed by fructose-1,6-bisphosphatase III: Clocel_1463.
7) D-Fructose 6-phosphate + D-Glyceraldehyde 3-phosphate <=> D-Erythrose 4-phosphate + D-Xylulose 5-phosphate. Reaction R01067 (Clocel_1257, Clocel_1268, Clocel_1269), as in step 1 of module M00007.
8) D-Erythrose 4-phosphate + Glycerone phosphate <=> Sedoheptulose 1,7-bisphosphate. Sedoheptulose 1,7-bisphosphate <=> Glycerone phosphate + D-Erythrose 4-phosphate (R01829, EC 4.1.2.13). Catalysed by fructose-bisphosphate aldolase, class II: Clocel_0553.
9) From the product of step 7: D-Erythrose 4-phosphate + D-Fructose 6-phosphate <=> Sedoheptulose 7-phosphate + D-Glyceraldehyde 3-phosphate. Reaction R08575 (Clocel_0591, Clocel_1256), as in step 2 of module M00007.
10) From the product of step 8: Sedoheptulose 1,7-bisphosphate <=> Sedoheptulose 7-phosphate. Reaction R01845. No gene is listed for this step.
11) Sedoheptulose 7-phosphate + D-Glyceraldehyde 3-phosphate <=> D-Ribose 5-phosphate + D-Xylulose 5-phosphate. Reaction R01641 (Clocel_1257, Clocel_1268, Clocel_1269), as in step 3 of module M00007.
12) D-Ribose 5-phosphate <=> D-Ribulose 5-phosphate. Reaction R01056 (Clocel_3062), as in step 5 of module M00007.
13) From the product of step 11: D-Xylulose 5-phosphate <=> D-Ribulose 5-phosphate. Reaction R01529 (Clocel_1880), as in step 4 of module M00007.
14) D-Ribulose 5-phosphate <=> D-Ribulose 1,5-bisphosphate. Reaction R01523. No gene is listed for this step.

[Pentose phosphate pathway (Pentose phosphate cycle) (module M00004, partly present)]
1) beta-D-Glucose 6-phosphate <=> D-Glucono-1,5-lactone 6-phosphate. Reaction R02736 or R10907. No gene is listed for this step.
2) D-Glucono-1,5-lactone 6-phosphate <=> 6-Phospho-D-gluconate. D-Glucono-1,5-lactone 6-phosphate + H2O <=> 6-Phospho-D-gluconate (R02035, EC 3.1.1.31). Catalysed by 6-phosphogluconolactonase: Clocel_0474.
3) 6-Phospho-D-gluconate <=> D-Ribulose 5-phosphate. Reaction R01528 or R10221. No gene is listed for this step.
4) D-Ribulose 5-phosphate <=> D-Xylulose 5-phosphate. Reaction R01529 (Clocel_1880), as in step 4 of module M00007.
5) From the product of step 3: D-Ribulose 5-phosphate <=> D-Ribose 5-phosphate. Reaction R01056 (Clocel_3062), as in step 5 of module M00007.
6) D-Ribose 5-phosphate + D-Xylulose 5-phosphate <=> Sedoheptulose 7-phosphate + D-Glyceraldehyde 3-phosphate. Reaction R01641 (Clocel_1257, Clocel_1268, Clocel_1269), as in step 3 of module M00007.
7) Sedoheptulose 7-phosphate + D-Glyceraldehyde 3-phosphate <=> D-Erythrose 4-phosphate + D-Fructose 6-phosphate. Reaction R08575 (Clocel_0591, Clocel_1256), as in step 2 of module M00007.
8) D-Erythrose 4-phosphate + D-Xylulose 5-phosphate <=> D-Fructose 6-phosphate + D-Glyceraldehyde 3-phosphate. Reaction R01067 (Clocel_1257, Clocel_1268, Clocel_1269), as in step 1 of module M00007.
9) D-Fructose 6-phosphate <=> alpha-D-Glucose 6-phosphate. alpha-D-Glucose 6-phosphate <=> D-Fructose 6-phosphate (R13199, EC 5.3.1.9). Catalysed by glucose-6-phosphate isomerase: Clocel_1364.
10) alpha-D-Glucose 6-phosphate <=> beta-D-Glucose 6-phosphate (R02739, EC 5.3.1.9). Catalysed by glucose-6-phosphate isomerase: Clocel_1364.

[Reductive acetyl-CoA pathway (Wood-Ljungdahl pathway) (module M00377, partly present)]
1) CO2 <=> CO. CO + H2O + 2 Oxidized ferredoxin <=> CO2 + 2 Reduced ferredoxin + 2 H+ (R07157, EC 1.2.7.4). Catalysed by anaerobic carbon-monoxide dehydrogenase iron sulfur subunit: Clocel_2586; anaerobic carbon-monoxide dehydrogenase catalytic subunit: Clocel_0365, Clocel_1516, Clocel_2587, Clocel_4231.
2) From the substrate of step 1: CO2 <=> Formate. Reaction R00134 or R12754. No gene is listed for this step.
3) Formate + Tetrahydrofolate <=> 10-Formyltetrahydrofolate. Tetrahydrofolate + Formate + ATP <=> ADP + Orthophosphate + 10-Formyltetrahydrofolate (R00943, EC 6.3.4.3). Catalysed by formate--tetrahydrofolate ligase: Clocel_3784.
4) 10-Formyltetrahydrofolate <=> 5,10-Methenyltetrahydrofolate. 5,10-Methenyltetrahydrofolate + H2O <=> 10-Formyltetrahydrofolate + H+ (R01655, EC 3.5.4.9). Catalysed by methylenetetrahydrofolate dehydrogenase (NADP+) / methenyltetrahydrofolate cyclohydrolase: Clocel_1933.
5) 5,10-Methenyltetrahydrofolate <=> 5,10-Methylenetetrahydrofolate. 5,10-Methylenetetrahydrofolate + NADP+ <=> 5,10-Methenyltetrahydrofolate + NADPH (R01220, EC 1.5.1.5). Catalysed by methylenetetrahydrofolate dehydrogenase (NADP+) / methenyltetrahydrofolate cyclohydrolase: Clocel_1933.
6) 5,10-Methylenetetrahydrofolate <=> 5-Methyltetrahydrofolate. 5-Methyltetrahydrofolate + NAD+ <=> 5,10-Methylenetetrahydrofolate + NADH + H+ (R07168, EC 1.5.1.54). Catalysed by methylenetetrahydrofolate reductase (NADH): Clocel_0089; methionine synthase / methylenetetrahydrofolate reductase (NADH): Clocel_0504.
7) CO + 5-Methyltetrahydrofolate <=> Tetrahydrofolate + Acetyl-CoA. Reaction R02289 then R08433 or R10243. No gene is listed for this step.

[Ectoine biosynthesis, aspartate => ectoine (module M00033, partly present)]
1) L-Aspartate <=> 4-Phospho-L-aspartate. ATP + L-Aspartate <=> ADP + 4-Phospho-L-aspartate (R00480, EC 2.7.2.4). Catalysed by aspartate kinase: Clocel_0634, Clocel_1797, Clocel_2740.
2) 4-Phospho-L-aspartate <=> L-Aspartate 4-semialdehyde. L-Aspartate 4-semialdehyde + Orthophosphate + NADP+ <=> 4-Phospho-L-aspartate + NADPH + H+ (R02291, EC 1.2.1.11). Catalysed by aspartate-semialdehyde dehydrogenase: Clocel_1982.
3) L-Aspartate 4-semialdehyde <=> L-2,4-Diaminobutanoate. L-Glutamate + L-Aspartate 4-semialdehyde <=> 2-Oxoglutarate + L-2,4-Diaminobutanoate (R06977, EC 2.6.1.76). Catalysed by diaminobutyrate-2-oxoglutarate transaminase: Clocel_2483.
4) L-2,4-Diaminobutanoate <=> N(gamma)-Acetyldiaminobutyrate. Reaction R06978. No gene is listed for this step.
5) N(gamma)-Acetyldiaminobutyrate <=> Ectoine. Reaction R06979. No gene is listed for this step.

[C4-dicarboxylic acid cycle, NADP - malic enzyme type (module M00172, partly present)]
1) Phosphoenolpyruvate <=> Oxaloacetate. Orthophosphate + Oxaloacetate <=> H2O + Phosphoenolpyruvate + CO2 (R00345, EC 4.1.1.31). Catalysed by phosphoenolpyruvate carboxylase: Clocel_1149.
2) Oxaloacetate <=> (S)-Malate. Reaction R00343. No gene is listed for this step.
3) (S)-Malate <=> Pyruvate + CO2. Reaction R00216. No gene is listed for this step.
4) Pyruvate <=> Phosphoenolpyruvate. ATP + Pyruvate + Orthophosphate <=> AMP + Phosphoenolpyruvate + Diphosphate (R00206, EC 2.7.9.1). Catalysed by pyruvate, orthophosphate dikinase: Clocel_1454.

[Further reactions]
* Acetyl-CoA <=> Malonyl-CoA. ATP + Acetyl-CoA + HCO3- <=> ADP + Orthophosphate + Malonyl-CoA (R00742, EC 6.4.1.2). Catalysed by acetyl-CoA carboxylase, biotin carboxylase subunit: Clocel_4136; acetyl-CoA carboxylase carboxyl transferase subunit alpha: Clocel_4134; acetyl-CoA carboxylase carboxyl transferase subunit beta: Clocel_4135; acetyl-CoA carboxylase biotin carboxyl carrier protein: Clocel_4138.
* Fumarate <=> (S)-Malate. (S)-Malate <=> Fumarate + H2O (R01082, EC 4.2.1.2). Catalysed by fumarate hydratase, class II: Clocel_0392.
* Acetoacetyl-CoA <=> Acetyl-CoA. 2 Acetyl-CoA <=> CoA + Acetoacetyl-CoA (R00238, EC 2.3.1.9). Catalysed by acetyl-CoA C-acetyltransferase: Clocel_0192, Clocel_3058.
* 2-Hydroxymuconate <=> gamma-Oxalocrotonate (R03966, EC 5.3.2.6). Catalysed by 4-oxalocrotonate tautomerase: Clocel_4021.
* Acetaldehyde <=> Acetyl-CoA. Acetaldehyde + CoA + NAD+ <=> Acetyl-CoA + NADH + H+ (R00228, EC 1.2.1.10). Catalysed by acetaldehyde dehydrogenase / alcohol dehydrogenase: Clocel_2402.
* 2-Hydroxy-5-methyl-cis,cis-muconate <=> 2-Oxo-5-methyl-cis-muconate (R05389, EC 5.3.2.6). Catalysed by 4-oxalocrotonate tautomerase: Clocel_4021.
* Acetyl-CoA <=> Pyruvate. 2 Reduced ferredoxin + Acetyl-CoA + CO2 + 2 H+ <=> 2 Oxidized ferredoxin + Pyruvate + CoA (R01196, EC 1.2.7.1). Catalysed by pyruvate-ferredoxin/flavodoxin oxidoreductase: Clocel_1684, Clocel_2840.
* Acetyl-CoA <=> Pyruvate. Pyruvate + CoA + Oxidized flavodoxin <=> Acetyl-CoA + CO2 + Reduced flavodoxin (R10866, EC 1.2.8.1). Catalysed by pyruvate-ferredoxin/flavodoxin oxidoreductase: Clocel_1684, Clocel_2840.
* Isocitrate <=> cis-Aconitate. Isocitrate <=> cis-Aconitate + H2O (R01900, EC 4.2.1.3). Catalysed by aconitate hydratase: Clocel_1405.
* cis-Aconitate <=> Citrate. Citrate <=> cis-Aconitate + H2O (R01325, EC 4.2.1.3). Catalysed by aconitate hydratase: Clocel_1405.
* Oxaloacetate + Acetyl-CoA <=> Citrate. Citrate + CoA <=> Acetyl-CoA + H2O + Oxaloacetate (R00351, EC 2.3.3.1). Catalysed by citrate synthase: Clocel_3688.
* 2-Oxoglutarate <=> L-Glutamate. L-Glutamate + NADP+ + H2O <=> 2-Oxoglutarate + Ammonia + NADPH + H+ (R00248, EC 1.4.1.13, 1.4.1.4). Catalysed by glutamate dehydrogenase (NADP+): Clocel_1284; glutamate synthase (NADPH) large chain: Clocel_2665; glutamate synthase (NADPH) small chain: Clocel_2664, Clocel_2971.
* Glycine <=> L-Serine. 5,10-Methylenetetrahydrofolate + Glycine + H2O <=> Tetrahydrofolate + L-Serine (R00945, EC 2.1.2.1). Catalysed by glycine hydroxymethyltransferase: Clocel_1039, Clocel_1805.
* Hydroxypyruvate <=> D-Glycerate. D-Glycerate + NAD+ <=> Hydroxypyruvate + NADH + H+ (R01388, EC 1.1.1.29). Catalysed by glycerate dehydrogenase: Clocel_0642.
* D-Glycerate <=> 2-Phospho-D-glycerate. D-Glycerate + ATP <=> 2-Phospho-D-glycerate + ADP (R08572, EC 2.7.1.165). Catalysed by glycerate 2-kinase: Clocel_4297.
* 2-Phospho-D-glycerate <=> Phosphoenolpyruvate. 2-Phospho-D-glycerate <=> Phosphoenolpyruvate + H2O (R00658, EC 4.2.1.11). Catalysed by enolase 1/2/3: Clocel_0730.
* Phenylacetic acid <=> Phenylacetyl-CoA. ATP + Phenylacetic acid + CoA <=> AMP + Diphosphate + Phenylacetyl-CoA (R02539, EC 6.2.1.30). Catalysed by phenylacetate-CoA ligase: Clocel_4163.
* (3S)-3-Hydroxyadipyl-CoA <=> 3-Oxoadipyl-CoA. (3S)-3-Hydroxyadipyl-CoA + NAD+ <=> 3-Oxoadipyl-CoA + NADH + H+ (R06941, EC 1.1.1.157). Catalysed by 3-hydroxybutyryl-CoA dehydrogenase: Clocel_2629, Clocel_2972.
* L-Ribulose 5-phosphate <=> D-Xylulose 5-phosphate (R05850, EC 5.1.3.4). Catalysed by L-ribulose-5-phosphate 4-epimerase: Clocel_1255.
* Dimethylamine <=> 2-(Methylthio)ethanesulfonate. Dimethylamine + Coenzyme M <=> 2-(Methylthio)ethanesulfonate + Methylamine (R09999, EC 2.1.1.247, 2.1.1.249). Catalysed by dimethylamine corrinoid protein: Clocel_1248.
* Glycerone <=> Glycerone phosphate. ATP + Glycerone <=> ADP + Glycerone phosphate (R01011, EC 2.7.1.29). Catalysed by triose/dihydroxyacetone kinase / FAD-AMP lyase (cyclizing): Clocel_1991.
* D-Fructose 6-phosphate <=> D-Fructose 1,6-bisphosphate. ATP + D-Fructose 6-phosphate <=> ADP + D-Fructose 1,6-bisphosphate (R00756, EC 2.7.1.11). Catalysed by 6-phosphofructokinase 1: Clocel_0388; ATP-dependent phosphofructokinase / diphosphate-dependent phosphofructokinase: Clocel_1603, Clocel_2901.
* Sulfate <=> Adenylyl sulfate. ATP + Sulfate <=> Diphosphate + Adenylyl sulfate (R00529, EC 2.7.7.4). Catalysed by sulfate adenylyltransferase subunit 1: Clocel_0528; sulfate adenylyltransferase subunit 2: Clocel_0527.
* Sulfite <=> Hydrogen sulfide. Hydrogen sulfide + 3 NADP+ + 3 H2O <=> Sulfite + 3 NADPH + 3 H+ (R00858, EC 1.8.1.2). Catalysed by anaerobic sulfite reductase subunit C: Clocel_1004; anaerobic sulfite reductase subunit A: Clocel_1002; anaerobic sulfite reductase subunit B: Clocel_1003.
* Adenylyl sulfate <=> Sulfite. AMP + Sulfite + FAD <=> Adenylyl sulfate + FADH2 (R08553, EC 1.8.99.2). Catalysed by adenylylsulfate reductase, subunit A: Clocel_0525; adenylylsulfate reductase, subunit B: Clocel_0526.
* Acetylene <=> Ethylene. Acetylene + Reduced ferredoxin + 2 H+ + ATP + H2O <=> Ethylene + Oxidized ferredoxin + ADP + Orthophosphate (R05496, EC 1.18.6.1). Catalysed by nitrogenase molybdenum-iron protein alpha chain: Clocel_2833; nitrogenase iron protein NifH: Clocel_2836, Clocel_3497; nitrogenase molybdenum-iron protein beta chain: Clocel_2832, Clocel_3495.
* Ethylene glycol <=> Glycolaldehyde. Ethylene glycol + NAD+ <=> Glycolaldehyde + NADH + H+ (R01781, EC 1.1.1.77). Catalysed by lactaldehyde reductase: Clocel_1504.
* Glycolate <=> Glyoxylate. Glycolate + NAD+ <=> Glyoxylate + NADH + H+ (R00717, EC 1.1.1.29). Catalysed by glycerate dehydrogenase: Clocel_0642.
* Pyruvate <=> Phosphoenolpyruvate. ATP + Pyruvate <=> ADP + Phosphoenolpyruvate (R00200, EC 2.7.1.40). Catalysed by pyruvate kinase: Clocel_0389.
* Pyruvate <=> Acetyl-CoA. Acetyl-CoA + Formate <=> CoA + Pyruvate (R00212, EC 2.3.1.54). Catalysed by formate C-acetyltransferase: Clocel_1811.
* (S)-3-Hydroxybutanoyl-CoA <=> Acetoacetyl-CoA. (S)-3-Hydroxybutanoyl-CoA + NADP+ <=> Acetoacetyl-CoA + NADPH + H+ (R01976, EC 1.1.1.157). Catalysed by 3-hydroxybutyryl-CoA dehydrogenase: Clocel_2629, Clocel_2972.
* L-Glutamate <=> L-Glutamine. 2 L-Glutamate + NADP+ <=> L-Glutamine + 2-Oxoglutarate + NADPH + H+ (R00114, EC 1.4.1.13). Catalysed by glutamate synthase (NADPH) large chain: Clocel_2665; glutamate synthase (NADPH) small chain: Clocel_2664, Clocel_2971.
* L-Glutamate <=> L-Glutamyl-tRNA(Glu). tRNA(Glu) + L-Glutamate + ATP <=> L-Glutamyl-tRNA(Glu) + Diphosphate + AMP (R05578, EC 6.1.1.17). Catalysed by glutamyl-tRNA synthetase: Clocel_3415.
* L-Glutamyl-tRNA(Glu) <=> (S)-4-Amino-5-oxopentanoate. L-Glutamyl-tRNA(Glu) + NADPH + H+ <=> (S)-4-Amino-5-oxopentanoate + tRNA(Glu) + NADP+ (R04109, EC 1.2.1.70). Catalysed by glutamyl-tRNA reductase: Clocel_2209.
* (S)-4-Amino-5-oxopentanoate <=> 5-Aminolevulinate. 5-Aminolevulinate <=> (S)-4-Amino-5-oxopentanoate (R02272, EC 5.4.3.8). Catalysed by glutamate-1-semialdehyde 2,1-aminomutase: Clocel_2204.
* 5-Aminolevulinate <=> Porphobilinogen. 2 5-Aminolevulinate <=> Porphobilinogen + 2 H2O (R00036, EC 4.2.1.24). Catalysed by porphobilinogen synthase: Clocel_2205.
* Porphobilinogen <=> Hydroxymethylbilane. 4 Porphobilinogen + H2O <=> Hydroxymethylbilane + 4 Ammonia (R00084, EC 2.5.1.61). Catalysed by hydroxymethylbilane synthase: Clocel_2207.
* Hydroxymethylbilane <=> Uroporphyrinogen III. Hydroxymethylbilane <=> Uroporphyrinogen III + H2O (R03165, EC 4.2.1.75). Catalysed by uroporphyrinogen III methyltransferase / synthase: Clocel_2206.
* Uroporphyrinogen III <=> Precorrin 2. 2 S-Adenosyl-L-methionine + Uroporphyrinogen III <=> 2 S-Adenosyl-L-homocysteine + Precorrin 2 (R03194, EC 2.1.1.107). Catalysed by uroporphyrinogen III methyltransferase / synthase: Clocel_2206.
* Isocitrate <=> 2-Oxoglutarate. Isocitrate + NAD+ <=> 2-Oxoglutarate + CO2 + NADH + H+ (R00709, EC 1.1.1.41). Catalysed by isocitrate dehydrogenase (NAD+): Clocel_2469.
* 3-Phospho-D-glycerate <=> 3-Phosphonooxypyruvate. 3-Phospho-D-glycerate + NAD+ <=> 3-Phosphonooxypyruvate + NADH + H+ (R01513, EC 1.1.1.95). Catalysed by D-3-phosphoglycerate dehydrogenase / 2-oxoglutarate reductase: Clocel_2018.
* D-Glyceraldehyde 3-phosphate <=> 3-Phospho-D-glycerate. D-Glyceraldehyde 3-phosphate + NADP+ + H2O <=> 3-Phospho-D-glycerate + NADPH + H+ (R01058, EC 1.2.1.9). Catalysed by glyceraldehyde-3-phosphate dehydrogenase (NADP+): Clocel_0629.
* Glycerone phosphate <=> Methylglyoxal. Glycerone phosphate <=> Methylglyoxal + Orthophosphate (R01016, EC 4.2.3.3). Catalysed by methylglyoxal synthase: Clocel_2863.
* D-Fructose 6-phosphate <=> D-Fructose 1,6-bisphosphate. Diphosphate + D-Fructose 6-phosphate <=> Orthophosphate + D-Fructose 1,6-bisphosphate (R00764, EC 2.7.1.90). Catalysed by ATP-dependent phosphofructokinase / diphosphate-dependent phosphofructokinase: Clocel_1603, Clocel_2901.
* D-Ribose 5-phosphate <=> 5-Phospho-alpha-D-ribose 1-diphosphate. ATP + D-Ribose 5-phosphate <=> AMP + 5-Phospho-alpha-D-ribose 1-diphosphate (R01049, EC 2.7.6.1). Catalysed by ribose-phosphate pyrophosphokinase: Clocel_1534, Clocel_3484, Clocel_3807.
* Glutaryl-CoA <=> Glutaconyl-1-CoA. Glutaryl-CoA + Acceptor <=> Glutaconyl-1-CoA + Reduced acceptor (R05579, EC 1.3.99.32). Catalysed by glutaryl-CoA dehydrogenase (non-decarboxylating): Clocel_3947.
* L-Serine <=> O-Acetyl-L-serine. L-Serine + Acetyl-CoA <=> O-Acetyl-L-serine + CoA (R00586, EC 2.3.1.30). Catalysed by serine O-acetyltransferase: Clocel_1329.
* Hydrogen sulfide + O-Acetyl-L-serine <=> Acetate + L-Cysteine. O-Acetyl-L-serine + Hydrogen sulfide <=> L-Cysteine + Acetate (R00897, EC 2.5.1.47). Catalysed by cysteine synthase: Clocel_2476, Clocel_3475.
* L-Serine <=> 5,10-Methylenetetrahydromethanopterin. L-Serine + 5,6,7,8-Tetrahydromethanopterin <=> 5,10-Methylenetetrahydromethanopterin + Glycine + H2O (R09099, EC 2.1.2.1). Catalysed by glycine hydroxymethyltransferase: Clocel_1039, Clocel_1805.
* 2-Phospho-D-glycerate <=> 3-Phospho-D-glycerate (R01518, EC 5.4.2.11, 5.4.2.12). Catalysed by 2,3-bisphosphoglycerate-dependent phosphoglycerate mutase: Clocel_0237; 2,3-bisphosphoglycerate-independent phosphoglycerate mutase: Clocel_0722.
* alpha-D-Glucose 6-phosphate <=> beta-D-Fructose 6-phosphate (R02740, EC 5.3.1.9). Catalysed by glucose-6-phosphate isomerase: Clocel_1364.
* S-(Hydroxymethyl)glutathione <=> S-Formylglutathione. S-(Hydroxymethyl)glutathione + NAD+ <=> S-Formylglutathione + NADH + H+ (R06983, EC 1.1.1.284). Catalysed by S-(hydroxymethyl)glutathione dehydrogenase / alcohol dehydrogenase: Clocel_3267.
* 2-Dehydro-3-deoxy-D-gluconate <=> (4S)-4,6-Dihydroxy-2,5-dioxohexanoate. 2-Dehydro-3-deoxy-D-gluconate + NAD+ <=> (4S)-4,6-Dihydroxy-2,5-dioxohexanoate + NADH + H+ (R01542, EC 1.1.1.127). Catalysed by 2-dehydro-3-deoxy-D-gluconate 5-dehydrogenase: Clocel_2260.
* L-Aspartate 4-semialdehyde <=> (2S,4S)-4-Hydroxy-2,3,4,5-tetrahydrodipicolinate. L-Aspartate 4-semialdehyde + Pyruvate <=> (2S,4S)-4-Hydroxy-2,3,4,5-tetrahydrodipicolinate + H2O (R10147, EC 4.3.3.7). Catalysed by 4-hydroxy-tetrahydrodipicolinate synthase: Clocel_1981, Clocel_3115.
* Ammonia <=> L-Glutamine. ATP + L-Glutamate + Ammonia <=> ADP + Orthophosphate + L-Glutamine (R00253, EC 6.3.1.2). Catalysed by glutamine synthetase: Clocel_3873.
* 3'-Phosphoadenylyl sulfate <=> Adenylyl sulfate. 3'-Phosphoadenylyl sulfate + H2O <=> Adenylyl sulfate + Orthophosphate (R00508, EC 3.1.3.7). Catalysed by bifunctional oligoribonuclease and PAP phosphatase NrnA: Clocel_1790.
* O-Succinyl-L-homoserine + Hydrogen sulfide <=> L-Homocysteine + Succinate (R01288, EC 2.5.1.48). Catalysed by cystathionine gamma-synthase: Clocel_3476.
* Hydrogen sulfide <=> Sulfite. Sulfite + 3 NADH + 3 H+ <=> Hydrogen sulfide + 3 NAD+ + 3 H2O (R10146). Catalysed by anaerobic sulfite reductase subunit C: Clocel_1004; anaerobic sulfite reductase subunit A: Clocel_1002; anaerobic sulfite reductase subunit B: Clocel_1003.
* Nitrogen <=> Ammonia. 16 ATP + Nitrogen + 8 Reduced ferredoxin + 8 H+ + 16 H2O <=> 16 Orthophosphate + 16 ADP + 8 Oxidized ferredoxin + 2 Ammonia + Hydrogen (R05185, EC 1.18.6.1). Catalysed by nitrogenase molybdenum-iron protein alpha chain: Clocel_2833; nitrogenase iron protein NifH: Clocel_2836, Clocel_3497; nitrogenase molybdenum-iron protein beta chain: Clocel_2832, Clocel_3495.
* D-Glucose 1-phosphate <=> UDP-glucose. UTP + D-Glucose 1-phosphate <=> Diphosphate + UDP-glucose (R00289, EC 2.7.7.9). Catalysed by UTP--glucose-1-phosphate uridylyltransferase: Clocel_2118.
* Ethanol <=> Acetaldehyde. Ethanol + NAD+ <=> Acetaldehyde + NADH + H+ (R00754, EC 1.1.1.1). Catalysed by S-(hydroxymethyl)glutathione dehydrogenase / alcohol dehydrogenase: Clocel_3267; acetaldehyde dehydrogenase / alcohol dehydrogenase: Clocel_2402.
* D-Fructose 1-phosphate <=> Glycerone phosphate. D-Fructose 1-phosphate <=> Glycerone phosphate + D-Glyceraldehyde (R02568, EC 4.1.2.13). Catalysed by fructose-bisphosphate aldolase, class II: Clocel_0553.
* alpha-D-Glucose <=> beta-D-Glucose (R01602, EC 5.1.3.3). Catalysed by aldose 1-epimerase: Clocel_1252, Clocel_2590, Clocel_4087.
* beta-D-Glucose <=> beta-D-Glucose 6-phosphate. ATP + beta-D-Glucose <=> ADP + beta-D-Glucose 6-phosphate (R01600, EC 2.7.1.2). Catalysed by glucokinase: Clocel_3765.
* alpha-D-Glucose <=> alpha-D-Glucose 6-phosphate. ATP + alpha-D-Glucose <=> ADP + alpha-D-Glucose 6-phosphate (R01786, EC 2.7.1.2). Catalysed by glucokinase: Clocel_3765.
* D-Glucose 1-phosphate <=> alpha-D-Glucose 6-phosphate (R00959, EC 5.4.2.2). Catalysed by phosphoglucomutase: Clocel_2120, Clocel_2806.
* Butanal <=> Butanoyl-CoA. Butanal + CoA + NAD+ <=> Butanoyl-CoA + NADH + H+ (R01172, EC 1.2.1.10). Catalysed by acetaldehyde dehydrogenase / alcohol dehydrogenase: Clocel_2402.
* Butanoyl-CoA <=> Crotonoyl-CoA. Butanoyl-CoA + FAD <=> FADH2 + Crotonoyl-CoA (R01175, EC 1.3.8.1). Catalysed by butyryl-CoA dehydrogenase: Clocel_2975.
* Benzoyl phosphate <=> Benzoate. Benzoyl phosphate + H2O <=> Benzoate + Orthophosphate (R01421, EC 3.6.1.7). Catalysed by acylphosphatase: Clocel_2393.
* D-Glucuronate <=> D-Fructuronate (R01482, EC 5.3.1.12). Catalysed by glucuronate isomerase: Clocel_2249.
* Pyridoxamine <=> Pyridoxal. Pyridoxamine + H2O + Oxygen <=> Pyridoxal + Ammonia + Hydrogen peroxide (R01710, EC 1.4.3.5). Catalysed by pyridoxamine 5'-phosphate oxidase: Clocel_4056.
* Pyridoxine <=> Pyridoxal. Pyridoxine + Oxygen <=> Pyridoxal + Hydrogen peroxide (R01711, EC 1.4.3.5). Catalysed by pyridoxamine 5'-phosphate oxidase: Clocel_4056.
* L-Homoserine <=> O-Phospho-L-homoserine. ATP + L-Homoserine <=> ADP + O-Phospho-L-homoserine (R01771, EC 2.7.1.39). Catalysed by homoserine kinase: Clocel_2874.
* O-Phospho-L-homoserine <=> L-Threonine. O-Phospho-L-homoserine + H2O <=> L-Threonine + Orthophosphate (R01466, EC 4.2.3.1). Catalysed by threonine synthase: Clocel_2873.
* L-Threonine <=> Glycine. L-Threonine <=> Glycine + Acetaldehyde (R00751, EC 4.1.2.48). Catalysed by threonine aldolase: Clocel_4289.
* L-Homoserine <=> L-Aspartate 4-semialdehyde. L-Homoserine + NAD+ <=> L-Aspartate 4-semialdehyde + NADH + H+ (R01773, EC 1.1.1.3). Catalysed by homoserine dehydrogenase: Clocel_2875.
* L-Homoserine <=> L-Aspartate 4-semialdehyde. L-Homoserine + NADP+ <=> L-Aspartate 4-semialdehyde + NADPH + H+ (R01775, EC 1.1.1.3). Catalysed by homoserine dehydrogenase: Clocel_2875.
* L-Homoserine <=> O-Succinyl-L-homoserine. Succinyl-CoA + L-Homoserine <=> CoA + O-Succinyl-L-homoserine (R01777, EC 2.3.1.46). Catalysed by homoserine O-succinyltransferase/O-acetyltransferase: Clocel_2149.
* Pectin <=> Pectate. Pectin + n H2O <=> n Methanol + Pectate (R02362, EC 3.1.1.11). Catalysed by pectinesterase: Clocel_1424, Clocel_3114.
* Pectate <=> 4-(4-Deoxy-alpha-D-gluc-4-enuronosyl)-D-galacturonate. Pectate <=> 4-(4-Deoxy-alpha-D-gluc-4-enuronosyl)-D-galacturonate + Pectate (R02361, EC 4.2.2.2, 4.2.2.9). Catalysed by pectate lyase: Clocel_1172; pectate disaccharide-lyase: Clocel_2642, Clocel_3380.
* L-Rhamnulose <=> L-Rhamnulose 1-phosphate. ATP + L-Rhamnulose <=> ADP + L-Rhamnulose 1-phosphate (R03014, EC 2.7.1.5). Catalysed by rhamnulokinase: Clocel_1500.
* (S)-Lactate <=> Pyruvate. (S)-Lactate + NAD+ <=> Pyruvate + NADH + H+ (R00703, EC 1.1.1.27). Catalysed by L-lactate dehydrogenase: Clocel_1533, Clocel_2700.
* N-Succinyl-LL-2,6-diaminoheptanedioate <=> LL-2,6-Diaminoheptanedioate. N-Succinyl-LL-2,6-diaminoheptanedioate + H2O <=> Succinate + LL-2,6-Diaminoheptanedioate (R02734, EC 3.5.1.18). Catalysed by succinyl-diaminopimelate desuccinylase: Clocel_2990.
* LL-2,6-Diaminoheptanedioate <=> meso-2,6-Diaminoheptanedioate (R02735, EC 5.1.1.7). Catalysed by diaminopimelate epimerase: Clocel_1606.
* meso-2,6-Diaminoheptanedioate <=> L-Lysine. meso-2,6-Diaminoheptanedioate <=> L-Lysine + CO2 (R00451, EC 4.1.1.20). Catalysed by diaminopimelate decarboxylase: Clocel_0635, Clocel_3125.
* L-Fucose <=> L-Fuculose (R03163, EC 5.3.1.25, 5.3.1.3). Catalysed by L-fucose/D-arabinose isomerase: Clocel_1499.
* L-Fuculose 1-phosphate <=> (S)-Lactaldehyde + Glycerone phosphate. L-Fuculose 1-phosphate <=> Glycerone phosphate + (S)-Lactaldehyde (R02262, EC 4.1.2.17). Catalysed by L-fuculose-phosphate aldolase: Clocel_1502.
* D-Fructose <=> D-Fructose 1-phosphate. Protein N(pi)-phospho-L-histidine + D-Fructose <=> Protein histidine + D-Fructose 1-phosphate (R03232, EC 2.7.1.202). Catalysed by fructose PTS system EIIBC or EIIC component: Clocel_0076.
* Butanal <=> 1-Butanol. Butanal + NADH + H+ <=> 1-Butanol + NAD+ (R03544, EC 1.1.1.-). Catalysed by butanol dehydrogenase: Clocel_1140.
* Butanal <=> 1-Butanol. Butanal + NADPH + H+ <=> 1-Butanol + NADP+ (R03545, EC 1.1.1.-). Catalysed by butanol dehydrogenase: Clocel_1140.
* D-Allose 6-phosphate <=> D-Allulose 6-phosphate (R09030, EC 5.3.1.6). Catalysed by ribose 5-phosphate isomerase B: Clocel_3062.
* 4-Hydroxyphenylglyoxylate <=> 4-Hydroxybenzaldehyde. 4-Hydroxyphenylglyoxylate <=> 4-Hydroxybenzaldehyde + CO2 (R02672, EC 4.1.1.7). Catalysed by benzoylformate decarboxylase: Clocel_0439.
* O-Phospho-L-serine <=> 3-Phosphonooxypyruvate. O-Phospho-L-serine + 2-Oxoglutarate <=> 3-Phosphonooxypyruvate + L-Glutamate (R04173, EC 2.6.1.52). Catalysed by phosphoserine aminotransferase: Clocel_2029.
* 2,3,4,5-Tetrahydrodipicolinate <=> (2S,4S)-4-Hydroxy-2,3,4,5-tetrahydrodipicolinate. 2,3,4,5-Tetrahydrodipicolinate + NAD+ + H2O <=> (2S,4S)-4-Hydroxy-2,3,4,5-tetrahydrodipicolinate + NADH + H+ (R04198, EC 1.17.1.8). Catalysed by 4-hydroxy-tetrahydrodipicolinate reductase: Clocel_1980.
* 2,3,4,5-Tetrahydrodipicolinate <=> (2S,4S)-4-Hydroxy-2,3,4,5-tetrahydrodipicolinate. 2,3,4,5-Tetrahydrodipicolinate + NADP+ + H2O <=> (2S,4S)-4-Hydroxy-2,3,4,5-tetrahydrodipicolinate + NADPH + H+ (R04199, EC 1.17.1.8). Catalysed by 4-hydroxy-tetrahydrodipicolinate reductase: Clocel_1980.
* 2,3,4,5-Tetrahydrodipicolinate <=> N-Succinyl-2-L-amino-6-oxoheptanedioate. Succinyl-CoA + 2,3,4,5-Tetrahydrodipicolinate + H2O <=> CoA + N-Succinyl-2-L-amino-6-oxoheptanedioate (R04365, EC 2.3.1.117). Catalysed by 2,3,4,5-tetrahydropyridine-2,6-dicarboxylate N-succinyltransferase: Clocel_1978.
* N-Succinyl-LL-2,6-diaminoheptanedioate <=> N-Succinyl-2-L-amino-6-oxoheptanedioate. N-Succinyl-LL-2,6-diaminoheptanedioate + 2-Oxoglutarate <=> N-Succinyl-2-L-amino-6-oxoheptanedioate + L-Glutamate (R04475, EC 2.6.1.17). Catalysed by acetylornithine/N-succinyldiaminopimelate aminotransferase: Clocel_4047.
* Chloroacetic acid <=> Glycolate. Chloroacetic acid + H2O <=> Glycolate + Hydrochloric acid (R05287, EC 3.8.1.2). Catalysed by 2-haloacid dehalogenase: Clocel_3321.
* trans-3-Chloro-2-propene-1-ol <=> trans-3-Chloroallyl aldehyde. trans-3-Chloro-2-propene-1-ol + NAD+ <=> trans-3-Chloroallyl aldehyde + NADH + H+ (R05233, EC 1.1.1.1). Catalysed by S-(hydroxymethyl)glutathione dehydrogenase / alcohol dehydrogenase: Clocel_3267; acetaldehyde dehydrogenase / alcohol dehydrogenase: Clocel_2402.
* cis-3-Chloro-2-propene-1-ol <=> cis-3-Chloroallyl aldehyde. cis-3-Chloro-2-propene-1-ol + NAD+ <=> cis-3-Chloroallyl aldehyde + NADH + H+ (R05234, EC 1.1.1.1). Catalysed by S-(hydroxymethyl)glutathione dehydrogenase / alcohol dehydrogenase: Clocel_3267; acetaldehyde dehydrogenase / alcohol dehydrogenase: Clocel_2402.
* 1-Hydroxymethylnaphthalene <=> 1-Naphthaldehyde. 1-Hydroxymethylnaphthalene + NAD+ <=> 1-Naphthaldehyde + NADH + H+ (R06917, EC 1.1.1.1). Catalysed by S-(hydroxymethyl)glutathione dehydrogenase / alcohol dehydrogenase: Clocel_3267; acetaldehyde dehydrogenase / alcohol dehydrogenase: Clocel_2402.
* (2-Naphthyl)methanol <=> 2-Naphthaldehyde. (2-Naphthyl)methanol + NAD+ <=> 2-Naphthaldehyde + NADH + H+ (R06927, EC 1.1.1.1). Catalysed by S-(hydroxymethyl)glutathione dehydrogenase / alcohol dehydrogenase: Clocel_3267; acetaldehyde dehydrogenase / alcohol dehydrogenase: Clocel_2402.
* alpha-Oxo-benzeneacetic acid <=> Benzaldehyde. alpha-Oxo-benzeneacetic acid <=> Benzaldehyde + CO2 (R01764, EC 4.1.1.7). Catalysed by benzoylformate decarboxylase: Clocel_0439.
* 2,4-Diamino-6-nitrotoluene <=> 2,4-Diamino-6-hydroxylaminotoluene (R08034, EC 1.12.99.6, 1.2.7.4). Catalysed by anaerobic carbon-monoxide dehydrogenase iron sulfur subunit: Clocel_2586; anaerobic carbon-monoxide dehydrogenase catalytic subunit: Clocel_0365, Clocel_1516, Clocel_2587, Clocel_4231; hydrogenase large subunit: Clocel_1156; hydrogenase small subunit: Clocel_1155.
* scyllo-Inositol <=> 2,4,6/3,5-Pentahydroxycyclohexanone. scyllo-Inositol + NADP+ <=> 2,4,6/3,5-Pentahydroxycyclohexanone + NADPH + H+ (R09954, EC 1.1.1.-). Catalysed by scyllo-inositol 2-dehydrogenase (NADP+): Clocel_0657.

[Other genes on the map]
* Clocel_1514: 4-deoxy-L-threo-5-hexosulose-uronate ketol-isomerase [K01815; EC 5.3.1.17]
* Clocel_2263: 4-deoxy-L-threo-5-hexosulose-uronate ketol-isomerase [K01815; EC 5.3.1.17]
* Clocel_1501: RbsD or FucU transport [K02431; EC 5.1.3.29]

[Modules complete in this genome]
* Pentose phosphate pathway, non-oxidative phase, fructose-6P => ribose-5P (M00007)
* Galacturonate degradation, bacteria, galacturonate => pyruvate + glyceraldehyde-3P (M00631)
* Phosphate acetyltransferase-acetate kinase pathway, acetyl-CoA => acetate (M00579)
* Nitrogen fixation, nitrogen => ammonia (M00175)

[Related pathways]
* Glycolysis / Gluconeogenesis; Citrate cycle (TCA cycle); Pentose phosphate pathway; Fructose and mannose metabolism; Ascorbate and aldarate metabolism; Purine metabolism; Glycine, serine and threonine metabolism; Lysine biosynthesis; Tyrosine metabolism; Phenylalanine metabolism; Benzoate degradation; Inositol phosphate metabolism; Pyruvate metabolism; Chloroalkane and chloroalkene degradation; Naphthalene degradation; Aminobenzoate degradation; Glyoxylate and dicarboxylate metabolism; Nitrotoluene degradation; Methane metabolism; Carbon fixation by Calvin cycle; Other carbon fixation pathways; Vitamin B6 metabolism; Nicotinate and nicotinamide metabolism; Nitrogen metabolism; Sulfur metabolism
